One subsystem of metaCyc (sthiele/pyasp), a genome-scale metabolic model of an organism or community that the file does not name: 7 reactions.
The model file names no subsystems; reactions are grouped by the subsystem or pathway that their identifiers have in BiGG, VMH, KEGG or MetaCyc, so a group may be only a fragment of its pathway.

- L-serine: C3H7NO3 + CDP-ethanolamine: C11H19N4O11P2 <=> H+: H + L-serine-phosphoethanolamine: C5H13N2O6P + CMP: C9H12N3O8P in the CCO-CYTOSOL. CDPethanolamine:L-serine ethanolaminephosphotransferase, no gene assigned.
- CDP-glycerol: C12H19N3O13P2 + H2O: H2O <=> 2 H+: H + sn-glycerol-3-phosphate: C3H7O6P + CMP: C9H12N3O8P in the CCO-CYTOSOL. CDPglycerol phosphoglycerohydrolase, no gene assigned.
- oxygen: O2 + sn-glycerol-3-phosphate: C3H7O6P <=> hydrogen peroxide: H2O2 + dihydroxyacetone phosphate: C3H5O6P in the CCO-CYTOSOL. sn-Glycerol-3-phosphate:oxygen 2-oxidoreductase, no gene assigned.
- H2O: H2O + acetylcholine: C7H16NO2 <=> H+: H + acetate: C2H3O2 + choline: C5H14NO in the CCO-CYTOSOL. Acetylcholine aectylhydrolase, no gene assigned.
- choline: C5H14NO + acetyl-CoA: C23H34N7O17P3S <=> acetylcholine: C7H16NO2 + coenzyme A: C21H32N7O16P3S in the CCO-CYTOSOL. Acetyl-CoA:choline O-acetyltransferase, no gene assigned.
- H2O: H2O + phosphoryl-ethanolamine: C2H7NO4P <=> H+: H + ammonia: H3N + phosphate: HO4P + acetaldehyde: C2H4O in the CCO-CYTOSOL. Ethanolamine-phosphate phospho-lyase (deaminating), no gene assigned.
- phosphoryl-ethanolamine: C2H7NO4P + H2O: H2O <=> ethanolamine: C2H8NO + phosphate: HO4P in the CCO-CYTOSOL. Phosphoethanolamine phosphohydrolase, no gene assigned.

Subsystem: Glycerophospholipid metabolism